One subsystem of Path2Models BMID000000140896, a genome-scale metabolic model of Streptococcus pneumoniae serotype A19 (strain TCH8431): 17 reactions and 12 genes.
The model assigns no subsystems; reactions are grouped by the KEGG pathway of their KEGG reaction, so a group may be only a fragment of its pathway. Arrows are two-way because the pipeline did not curate directions.

reaction | equation | compartment | EC | gene rule | PMID
oxalosuccinate carboxy-lyase (2-oxoglutarate-forming) | H(+) + oxalatosuccinate(3-) ⇌ CO(2) + 2-oxoglutarate | intracellular | 1.1.1.41, 1.1.1.42, 4.1.1.- | - | -
2-oxoglutarate:ferredoxin oxidoreductase (decarboxylating) | 2 H(+) + CO(2) + 2 reduced ferredoxin + succinyl-CoA(5-) ⇌ CoA + 2 oxidized ferredoxin + 2-oxoglutarate | intracellular | 1.2.7.3 | HMPREF0837_11334 | -
R00621 | 2 H(+) + 2-oxoglutarate + Thiamine diphosphate ⇌ CO(2) + 3-Carboxy-1-hydroxypropyl-ThPP | intracellular | 1.2.4.2 | HMPREF0837_11334 | -
R03316 | [Dihydrolipoyllysine-residue succinyltransferase] S-succinyldihydrolipoyllysine + Thiamine diphosphate ⇌ 3-Carboxy-1-hydroxypropyl-ThPP + Enzyme N6-(lipoyl)lysine | intracellular | 1.2.4.2 | HMPREF0837_11334 | -
R03270 | H(+) + [Dihydrolipoyllysine-residue acetyltransferase] S-acetyldihydrolipoyllysine + Thiamine diphosphate ⇌ 2-Hydroxyethyl-ThPP + Enzyme N6-(lipoyl)lysine | intracellular | 1.2.4.1 | HMPREF0837_11331 or HMPREF0837_11332 or HMPREF0837_11333 or HMPREF0837_11334 | -
pyruvate:thiamin diphosphate acetaldehydetransferase (decarboxylating) | H(+) + H(+) + pyruvate + Thiamine diphosphate ⇌ CO(2) + 2-Hydroxyethyl-ThPP | intracellular | 1.2.4.1, 2.2.1.6, 4.1.1.1 | HMPREF0837_11331 or HMPREF0837_11332 or HMPREF0837_10737 or HMPREF0837_10738 or HMPREF0837_11333 or HMPREF0837_11334 or MetaCyc_GH2H_1365_MONOMER or MetaCyc_GH2H_1366_MONOMER | -
pyruvate:ferredoxin 2-oxidoreductase (CoA-acetylating) | H(+) + CO(2) + reduced ferredoxin + acetyl-CoA(4-) ⇌ CoA + oxidized ferredoxin + pyruvate | intracellular | 1.2.7.-, 1.2.7.1 | HMPREF0837_10567 or HMPREF0837_10754 or HMPREF0837_11331 or HMPREF0837_11332 or HMPREF0837_11333 or HMPREF0837_11334 | -
ATP:oxaloacetate carboxy-lyase (transphosphorylating;phosphoenolpyruvate-forming) | CO(2) + ADP + phosphoenolpyruvate ⇌ ATP + oxaloacetate | intracellular | 4.1.1.49 | HMPREF0837_11418 | -
GTP:oxaloacetate carboxy-lyase (adding GTP;phosphoenolpyruvate-forming) | H(+) + oxaloacetate + GTP ⇌ CO(2) + GDP(2-) + phosphoenolpyruvate | intracellular | 4.1.1.32 | HMPREF0837_11418 | -
ITP:oxaloacetate carboxy-lyase (adding ITP; phosphoenolpyruvate-forming) | H(+) + CO(2) + phosphoenolpyruvate + IDP ⇌ ITP(3-) + oxaloacetate | intracellular | 4.1.1.32, 4.1.1.49 | HMPREF0837_11418 | -
(S)-malate:NAD+ oxidoreductase | H(+) + NADH(2-) + oxaloacetate ⇌ NAD(+) + (S)-malate | intracellular | 1.1.1.299, 1.1.1.37, 1.1.1.38 | MetaCyc_GH2H_1316_MONOMER | -
(S)-malate hydro-lyase (fumarate-forming) | H2O + fumarate(2-) ⇌ (S)-malate | intracellular | 4.2.1.2 | - | -
enzyme N6-(dihydrolipoyl)lysine:NAD+ oxidoreductase | H(+) + NADH(2-) + Enzyme N6-(lipoyl)lysine ⇌ dihydrolipoylprotein + NAD(+) | intracellular | 1.8.1.4 | HMPREF0837_11334 or HMPREF0837_11331 or HMPREF0837_11332 or HMPREF0837_11333 | -
acetyl-CoA:enzyme N6-(dihydrolipoyl)lysine S-acetyltransferase | dihydrolipoylprotein + acetyl-CoA(4-) ⇌ CoA + [Dihydrolipoyllysine-residue acetyltransferase] S-acetyldihydrolipoyllysine | intracellular | 2.3.1.12 | HMPREF0837_11333 or HMPREF0837_11331 or HMPREF0837_11332 or HMPREF0837_11334 | -
succinyl-CoA:enzyme N6-(dihydrolipoyl)lysine S-succinyltransferase | dihydrolipoylprotein + succinyl-CoA(5-) ⇌ CoA + [Dihydrolipoyllysine-residue succinyltransferase] S-succinyldihydrolipoyllysine | intracellular | 2.3.1.61 | HMPREF0837_11334 | -
acetyl-CoA:oxaloacetate C-acetyltransferase (thioester-hydrolysing) | H2O + acetyl-CoA(4-) + oxaloacetate ⇌ H(+) + CoA + citrate | intracellular | 2.3.3.1, 2.3.3.3, 4.1.3.7 | - | -
citrate hydro-lyase (cis-aconitate-forming) | H2O + cis-aconitate(3-) ⇌ citrate | intracellular | 4.2.1.3, 4.2.1.4 | - | -

Subsystem: Citrate cycle (TCA cycle)